Saccharomyces_cerevisiae_(baker's_yeast)_SEED_model (yw595/SEED): Sphingolipid metabolism
Organism: Saccharomyces cerevisiae
6 reactions and 7 genes.
The model file names no subsystems; reactions are grouped by the subsystem or pathway that their identifiers have in BiGG, VMH, KEGG or MetaCyc, so a group may be only a fragment of its pathway.

1. Palmitoyl-CoA:L-serine C-palmitoyltransferase (decarboxylating), EC 2.3.1.50
   L-Serine + H+ + Palmitoyl-CoA -> CoA + CO2 + 3-Dehydrosphinganine  (cytosol)
   Genes: LCB1 [YMR296C] and LCB2 [YDR062W]

2. Sphinganine:NADP+ 3-oxidoreductase, EC 1.1.1.102
   NADP + Sphinganine <-> NADPH + H+ + 3-Dehydrosphinganine  (cytosol)
   Genes: TSC10 [YBR265W]

3. Sphinganine, NADPH: oxygen oxidoreductase (4-hydroxylating), EC 1.14.-.-, 1.14.13.169
   NADPH + O2 + H+ + Sphinganine -> H2O + NADP + Phytosphingosine  (cytosol)
   Genes: SUR2 [YDR297W]

4. 3-sn-phosphatidate phosphohydrolase, EC 3.1.3.4
   H2O + Sphinganine 1-phosphate -> Phosphate + H+ + Sphinganine  (cytosol)
   Genes: YSR3 [YKR053C]

5. ATP:sphinganine 1-phosphotransferase, EC 2.7.1.91
   ATP + Sphinganine <-> ADP + Sphinganine 1-phosphate  (cytosol)
   Genes: LCB5 [YLR260W]

6. Sphinganine-1-phosphate pamlmitaldehyde-lyase, EC 4.1.2.27
   Sphinganine 1-phosphate <-> Phosphoethanolamine + Hexadecanal  (cytosol)
   Genes: DPL1 [YDR294C]